KEGG-3 (Salb-GEM): genome-scale metabolic model of Streptomyces albus J1074
Automatically generated from KEGG Release 87.1

The model has 2341 reactions, 2470 metabolites and 1083 genes. Metabolites by compartment: system 2470.

Subsystems (reactions, genes):
- Reactions with no subsystem: 234, 282
- Purine metabolism: 97, 84
- Pyrimidine metabolism: 66, 48
- Amino sugar and nucleotide sugar metabolism: 65, 47
- Porphyrin and chlorophyll metabolism: 58, 50
- Glycine, serine and threonine metabolism: 51, 69
- Arginine and proline metabolism: 50, 48
- Methane metabolism: 49, 62
- Glyoxylate and dicarboxylate metabolism: 47, 91
- Cysteine and methionine metabolism: 47, 35
- Carbon fixation pathways in prokaryotes: 46, 85
- Benzoate degradation: 41, 73
- Fatty acid biosynthesis: 41, 30
- Pentose phosphate pathway: 40, 68
- Pyruvate metabolism: 39, 72
- Galactose metabolism: 39, 58
- Glycolysis / Gluconeogenesis: 38, 80
- Nicotinate and nicotinamide metabolism: 38, 49
- Valine, leucine and isoleucine degradation: 38, 65
- Propanoate metabolism: 38, 85
- Phenylalanine metabolism: 36, 74
- Fatty acid degradation: 35, 34
- Tyrosine metabolism: 35, 34
- Starch and sucrose metabolism: 34, 42
- Butanoate metabolism: 34, 86
- Carotenoid biosynthesis: 34, 12
- Biosynthesis of 12-, 14- and 16-membered macrolides: 34, 18
- Biosynthesis of type II polyketide products: 34, 20
- Fructose and mannose metabolism: 33, 52
- Alanine, aspartate and glutamate metabolism: 32, 46
- Pentose and glucuronate interconversions: 31, 62
- Lysine biosynthesis: 30, 30
- Phenylalanine, tyrosine and tryptophan biosynthesis: 27, 25
- Aminobenzoate degradation: 27, 48
- Arginine biosynthesis: 26, 44
- Terpenoid backbone biosynthesis: 25, 23
- Polyketide sugar unit biosynthesis: 25, 18
- Aminoacyl-tRNA biosynthesis: 25, 25
- Chlorocyclohexane and chlorobenzene degradation: 25, 20
- Valine, leucine and isoleucine biosynthesis: 24, 16
- Xylene degradation: 24, 33
- Sulfur metabolism: 24, 28
- Citrate cycle (TCA cycle): 23, 37
- Toluene degradation: 23, 24
- Tryptophan metabolism: 22, 43
- Folate biosynthesis: 22, 26
- Carbon fixation in photosynthetic organisms: 21, 19
- Glycerophospholipid metabolism: 21, 26
- Histidine metabolism: 21, 28
- Pantothenate and CoA biosynthesis: 20, 24
- Ubiquinone and other terpenoid-quinone biosynthesis: 20, 32
- Biosynthesis of enediyne antibiotics: 20, 31
- Peptidoglycan biosynthesis: 19, 13
- Lysine degradation: 18, 42
- Fatty acid elongation: 18, 17
- Nitrogen metabolism: 17, 26
- Glutathione metabolism: 17, 16
- One carbon pool by folate: 17, 14
- Inositol phosphate metabolism: 16, 14
- beta-Alanine metabolism: 15, 43
- Thiamine metabolism: 15, 15
- Biotin metabolism: 15, 21
- Geraniol degradation: 15, 48
- Drug metabolism - other enzymes: 15, 13
- Riboflavin metabolism: 14, 12
- Vitamin B6 metabolism: 14, 25
- Selenocompound metabolism: 14, 18
- C5-Branched dibasic acid metabolism: 13, 14
- Cyanoamino acid metabolism: 13, 11
- Taurine and hypotaurine metabolism: 13, 16
- Monobactam biosynthesis: 13, 21
- Sesquiterpenoid and triterpenoid biosynthesis: 13, 5
- Glycerolipid metabolism: 13, 37
- Biosynthesis of type II polyketide backbone: 13, 15
- Ascorbate and aldarate metabolism: 12, 25
- Biosynthesis of secondary metabolites - unclassified: 12, 25
- Chloroalkane and chloroalkene degradation: 12, 21
- Caprolactam degradation: 12, 43
- Fluorobenzoate degradation: 12, 13
- Metabolism of xenobiotics by cytochrome P450: 12, 13
- Phenylpropanoid biosynthesis: 11, 8
- Steroid degradation: 11, 20
- Steroid hormone biosynthesis: 11, 4
- Biosynthesis of unsaturated fatty acids: 11, 21
- Acarbose and validamycin biosynthesis: 11, 12
- Limonene and pinene degradation: 11, 14
- Tetracycline biosynthesis: 11, 21
- Biosynthesis of ansamycins: 11, 13
- Streptomycin biosynthesis: 10, 17
- Novobiocin biosynthesis: 10, 21
- Naphthalene degradation: 10, 10
- Glucosinolate biosynthesis: 10, 3
- Styrene degradation: 10, 18
- Drug metabolism - cytochrome P450: 10, 14
- Dioxin degradation: 9, 5
- Polycyclic aromatic hydrocarbon degradation: 9, 13
- Phenazine biosynthesis: 9, 11
- Atrazine degradation: 8, 14
- Phosphonate and phosphinate metabolism: 8, 8
- Prodigiosin biosynthesis: 8, 30
- Biosynthesis of vancomycin group antibiotics: 8, 10
- D-Glutamine and D-glutamate metabolism: 7, 11
- Isoquinoline alkaloid biosynthesis: 7, 8
- Monoterpenoid biosynthesis: 7, 9
- Lipoic acid metabolism: 7, 3
- Glycosaminoglycan degradation: 7, 4
- Lipoarabinomannan (LAM) biosynthesis: 7, 6
- Neomycin, kanamycin and gentamicin biosynthesis: 6, 7
- Tropane, piperidine and pyridine alkaloid biosynthesis: 6, 25
- Sphingolipid metabolism: 6, 7
- Furfural degradation: 6, 14
- Primary bile acid biosynthesis: 6, 2
- alpha-Linolenic acid metabolism: 6, 4
- Carbapenem biosynthesis: 5, 5
- Steroid biosynthesis: 5, 3
- Biosynthesis of siderophore group nonribosomal peptides: 5, 15
- Penicillin and cephalosporin biosynthesis: 5, 14
- Clavulanic acid biosynthesis: 5, 4
- Caffeine metabolism: 5, 4
- D-Alanine metabolism: 4, 11
- D-Arginine and D-ornithine metabolism: 4, 3
- Lipopolysaccharide biosynthesis: 4, 5
- Ethylbenzene degradation: 4, 8
- Stilbenoid, diarylheptanoid and gingerol biosynthesis: 4, 1
- Synthesis and degradation of ketone bodies: 3, 10
- Retinol metabolism: 3, 9
- Isoflavonoid biosynthesis: 3, 1
- Nitrotoluene degradation: 3, 1
- Mannose type O-glycan biosynthesis: 2, 2
- Indole alkaloid biosynthesis: 2, 2
- Glycosphingolipid biosynthesis - globo and isoglobo series: 2, 4
- Arachidonic acid metabolism: 2, 1
- Aflatoxin biosynthesis: 1, 6
- N-Glycan biosynthesis: 1, 1
- Zeatin biosynthesis: 1, 1
- Benzoxazinoid biosynthesis: 1, 2
- Ether lipid metabolism: 1, 1
- Glycosphingolipid biosynthesis - ganglio series: 1, 1
- Bisphenol degradation: 1, 1
- Linoleic acid metabolism: 1, 1
- Other types of O-glycan biosynthesis: 1, 1
- Flavone and flavonol biosynthesis: 1, 1
- Insect hormone biosynthesis: 1, 6
- Betalain biosynthesis: 1, 1
- Staurosporine biosynthesis: 1, 3
- Various types of N-glycan biosynthesis: 1, 1